Transport, extracellular in Clostridium indolis DSM 755 (part 1 of 2)
Subsystem of AGORA2 Clostridium indolis DSM 755, a genome-scale metabolic model of Clostridium indolis DSM 755, version 2.01. It holds 165 reactions and 436 genes.

- 3-methyl-2-oxopentanoate [extracellular space] + proton [extracellular space] <=> 3-methyl-2-oxopentanoate [cytosol] + proton [cytosol]. 3-Methyl-2-oxopentanoate transport via proton symport reversible, no gene assigned.
- Acetaldehyde [extracellular space] <=> Acetaldehyde [cytosol]. Acetaldehyde Reversible Transport, no gene assigned.
- N-acetyl-D-glucosamine [extracellular space] + Phosphoenolpyruvate [cytosol] => N-acetyl-D-glucosamine 6-phosphate(2-) [cytosol] + Pyruvate [cytosol]. N-Acetyl-D-glucosamine transport via PEP:Pyr PTS (EC 2.7.1.69), encoded by (g.209340.CDS.1805 or g.209340.CDS.4556) and (g.209340.CDS.1805 or g.209340.CDS.4556) and (g.209340.CDS.6059 or g.209340.CDS.2503) and g.209340.CDS.5987.
- Acetate [extracellular space] <=> Acetate [cytosol]. acetate transporter, no gene assigned.
- Adenosylcobalamin [extracellular space] + ATP [cytosol] + Water [cytosol] => Adenosylcobalamin [cytosol] + ADP [cytosol] + proton [cytosol] + hydrogenphosphate [cytosol]. Adenosylcobalamin transport via ABC system, encoded by (g.209340.CDS.5878 or g.209340.CDS.691 or g.209340.CDS.2262 or g.209340.CDS.4968 or g.209340.CDS.4897) and g.209340.CDS.5422 and (g.209340.CDS.3553 or g.209340.CDS.5545).
- L-alanyl-L-aspartate [extracellular space] + ATP [cytosol] + Water [cytosol] => ADP [cytosol] + L-alanyl-L-aspartate [cytosol] + proton [cytosol] + hydrogenphosphate [cytosol]. L-alanyl-L-aspartate transport via ABC system, encoded by (g.209340.CDS.216 or g.209340.CDS.5175 or g.209340.CDS.1945 or g.209340.CDS.747 or g.209340.CDS.3985 or g.209340.CDS.2500 or g.209340.CDS.4977 or g.209340.CDS.630 or g.209340.CDS.5645 or g.209340.CDS.3973 or g.209340.CDS.804 or g.209340.CDS.5904 or g.209340.CDS.5240 or g.209340.CDS.4221 or g.209340.CDS.2950 or g.209340.CDS.6115 or g.209340.CDS.4440) or (g.209340.CDS.2701 or g.209340.CDS.409 or g.209340.CDS.2173 or g.209340.CDS.399 or g.209340.CDS.3958 or g.209340.CDS.5772 or g.209340.CDS.4770) or (g.209340.CDS.5583 or g.209340.CDS.77 or g.209340.CDS.2977 or g.209340.CDS.2834 or g.209340.CDS.246 or g.209340.CDS.281 or g.209340.CDS.5196 or g.209340.CDS.5909 or g.209340.CDS.4450 or g.209340.CDS.4099 or g.209340.CDS.652 or g.209340.CDS.4353 or g.209340.CDS.5696 or g.209340.CDS.2559 or g.209340.CDS.5962 or g.209340.CDS.4606) or (g.209340.CDS.3312 or g.209340.CDS.5660 or g.209340.CDS.3616 or g.209340.CDS.4784 or g.209340.CDS.836 or g.209340.CDS.5236 or g.209340.CDS.191 or g.209340.CDS.5854) or (g.209340.CDS.2418 or g.209340.CDS.962 or g.209340.CDS.738 or g.209340.CDS.6052 or g.209340.CDS.4506 or g.209340.CDS.870 or g.209340.CDS.4028 or g.209340.CDS.5552 or g.209340.CDS.2018 or g.209340.CDS.5705).
- L-alanyl-L-glutamine [extracellular space] + ATP [cytosol] + Water [cytosol] => ADP [cytosol] + L-alanyl-L-glutamine [cytosol] + proton [cytosol] + hydrogenphosphate [cytosol]. L-alanyl-L-glutamine transport via ABC system, encoded by (g.209340.CDS.4977 or g.209340.CDS.630 or g.209340.CDS.5645 or g.209340.CDS.3973 or g.209340.CDS.804 or g.209340.CDS.5904 or g.209340.CDS.5240 or g.209340.CDS.4221 or g.209340.CDS.2950 or g.209340.CDS.6115 or g.209340.CDS.4440 or g.209340.CDS.216 or g.209340.CDS.5175 or g.209340.CDS.747 or g.209340.CDS.1945 or g.209340.CDS.3985 or g.209340.CDS.2500) or (g.209340.CDS.2173 or g.209340.CDS.409 or g.209340.CDS.2701 or g.209340.CDS.4770 or g.209340.CDS.5772 or g.209340.CDS.3958 or g.209340.CDS.399) or (g.209340.CDS.281 or g.209340.CDS.2977 or g.209340.CDS.5583 or g.209340.CDS.77 or g.209340.CDS.2834 or g.209340.CDS.246 or g.209340.CDS.4099 or g.209340.CDS.652 or g.209340.CDS.5696 or g.209340.CDS.2559 or g.209340.CDS.5962 or g.209340.CDS.4353 or g.209340.CDS.4606 or g.209340.CDS.5196 or g.209340.CDS.5909 or g.209340.CDS.4450) or (g.209340.CDS.4784 or g.209340.CDS.3616 or g.209340.CDS.3312 or g.209340.CDS.5660 or g.209340.CDS.5236 or g.209340.CDS.836 or g.209340.CDS.191 or g.209340.CDS.5854) or (g.209340.CDS.4506 or g.209340.CDS.6052 or g.209340.CDS.2418 or g.209340.CDS.962 or g.209340.CDS.738 or g.209340.CDS.2018 or g.209340.CDS.5705 or g.209340.CDS.4028 or g.209340.CDS.870 or g.209340.CDS.5552).
- L-alanyl-L-glutamate [extracellular space] + ATP [cytosol] + Water [cytosol] => ADP [cytosol] + L-alanyl-L-glutamate [cytosol] + proton [cytosol] + hydrogenphosphate [cytosol]. L-alanyl-L-glutamate transport via ABC system, encoded by (g.209340.CDS.4977 or g.209340.CDS.630 or g.209340.CDS.5645 or g.209340.CDS.3973 or g.209340.CDS.5904 or g.209340.CDS.804 or g.209340.CDS.5240 or g.209340.CDS.4221 or g.209340.CDS.2950 or g.209340.CDS.6115 or g.209340.CDS.4440 or g.209340.CDS.216 or g.209340.CDS.1945 or g.209340.CDS.5175 or g.209340.CDS.747 or g.209340.CDS.3985 or g.209340.CDS.2500) or (g.209340.CDS.399 or g.209340.CDS.3958 or g.209340.CDS.5772 or g.209340.CDS.4770 or g.209340.CDS.2701 or g.209340.CDS.409 or g.209340.CDS.2173) or (g.209340.CDS.5196 or g.209340.CDS.5909 or g.209340.CDS.4450 or g.209340.CDS.4099 or g.209340.CDS.652 or g.209340.CDS.4353 or g.209340.CDS.5696 or g.209340.CDS.5962 or g.209340.CDS.2559 or g.209340.CDS.4606 or g.209340.CDS.5583 or g.209340.CDS.77 or g.209340.CDS.2977 or g.209340.CDS.2834 or g.209340.CDS.246 or g.209340.CDS.281) or (g.209340.CDS.3312 or g.209340.CDS.5660 or g.209340.CDS.4784 or g.209340.CDS.3616 or g.209340.CDS.836 or g.209340.CDS.5236 or g.209340.CDS.191 or g.209340.CDS.5854) or (g.209340.CDS.4028 or g.209340.CDS.870 or g.209340.CDS.5552 or g.209340.CDS.2018 or g.209340.CDS.5705 or g.209340.CDS.962 or g.209340.CDS.2418 or g.209340.CDS.738 or g.209340.CDS.6052 or g.209340.CDS.4506).
- L-alanylglycine [extracellular space] + ATP [cytosol] + Water [cytosol] => ADP [cytosol] + L-alanylglycine [cytosol] + proton [cytosol] + hydrogenphosphate [cytosol]. L-alanylglycine transport via ABC system, encoded by (g.209340.CDS.4440 or g.209340.CDS.6115 or g.209340.CDS.4221 or g.209340.CDS.2950 or g.209340.CDS.5240 or g.209340.CDS.804 or g.209340.CDS.5904 or g.209340.CDS.5645 or g.209340.CDS.3973 or g.209340.CDS.4977 or g.209340.CDS.630 or g.209340.CDS.2500 or g.209340.CDS.747 or g.209340.CDS.1945 or g.209340.CDS.5175 or g.209340.CDS.3985 or g.209340.CDS.216) or (g.209340.CDS.409 or g.209340.CDS.2701 or g.209340.CDS.2173 or g.209340.CDS.399 or g.209340.CDS.5772 or g.209340.CDS.4770 or g.209340.CDS.3958) or (g.209340.CDS.4099 or g.209340.CDS.652 or g.209340.CDS.5962 or g.209340.CDS.5696 or g.209340.CDS.2559 or g.209340.CDS.4353 or g.209340.CDS.4606 or g.209340.CDS.5196 or g.209340.CDS.5909 or g.209340.CDS.4450 or g.209340.CDS.281 or g.209340.CDS.2977 or g.209340.CDS.5583 or g.209340.CDS.77 or g.209340.CDS.2834 or g.209340.CDS.246) or (g.209340.CDS.836 or g.209340.CDS.5236 or g.209340.CDS.5854 or g.209340.CDS.191 or g.209340.CDS.4784 or g.209340.CDS.3616 or g.209340.CDS.3312 or g.209340.CDS.5660) or (g.209340.CDS.870 or g.209340.CDS.4028 or g.209340.CDS.5552 or g.209340.CDS.2018 or g.209340.CDS.5705 or g.209340.CDS.962 or g.209340.CDS.2418 or g.209340.CDS.738 or g.209340.CDS.4506 or g.209340.CDS.6052).
- L-alanyl-L-histidine [extracellular space] + ATP [cytosol] + Water [cytosol] => ADP [cytosol] + L-alanyl-L-histidine [cytosol] + proton [cytosol] + hydrogenphosphate [cytosol]. L-alanyl-L-histidine transport via ABC system, encoded by (g.209340.CDS.2500 or g.209340.CDS.216 or g.209340.CDS.5175 or g.209340.CDS.747 or g.209340.CDS.1945 or g.209340.CDS.3985 or g.209340.CDS.2950 or g.209340.CDS.4221 or g.209340.CDS.5240 or g.209340.CDS.4440 or g.209340.CDS.6115 or g.209340.CDS.4977 or g.209340.CDS.630 or g.209340.CDS.5904 or g.209340.CDS.804 or g.209340.CDS.5645 or g.209340.CDS.3973) or (g.209340.CDS.399 or g.209340.CDS.4770 or g.209340.CDS.5772 or g.209340.CDS.3958 or g.209340.CDS.2701 or g.209340.CDS.409 or g.209340.CDS.2173) or (g.209340.CDS.4099 or g.209340.CDS.652 or g.209340.CDS.2559 or g.209340.CDS.5696 or g.209340.CDS.4353 or g.209340.CDS.5962 or g.209340.CDS.4606 or g.209340.CDS.5196 or g.209340.CDS.5909 or g.209340.CDS.4450 or g.209340.CDS.281 or g.209340.CDS.5583 or g.209340.CDS.77 or g.209340.CDS.2977 or g.209340.CDS.2834 or g.209340.CDS.246) or (g.209340.CDS.5660 or g.209340.CDS.3312 or g.209340.CDS.4784 or g.209340.CDS.3616 or g.209340.CDS.191 or g.209340.CDS.5854 or g.209340.CDS.836 or g.209340.CDS.5236) or (g.209340.CDS.4028 or g.209340.CDS.870 or g.209340.CDS.5552 or g.209340.CDS.2018 or g.209340.CDS.5705 or g.209340.CDS.962 or g.209340.CDS.2418 or g.209340.CDS.738 or g.209340.CDS.6052 or g.209340.CDS.4506).
- L-alanyl-L-leucine [extracellular space] + ATP [cytosol] + Water [cytosol] => ADP [cytosol] + L-alanyl-L-leucine [cytosol] + proton [cytosol] + hydrogenphosphate [cytosol]. L-alanyl-L-leucine transport via ABC system, encoded by (g.209340.CDS.1945 or g.209340.CDS.5175 or g.209340.CDS.747 or g.209340.CDS.3985 or g.209340.CDS.216 or g.209340.CDS.2500 or g.209340.CDS.5645 or g.209340.CDS.3973 or g.209340.CDS.5904 or g.209340.CDS.804 or g.209340.CDS.4977 or g.209340.CDS.630 or g.209340.CDS.6115 or g.209340.CDS.4440 or g.209340.CDS.5240 or g.209340.CDS.4221 or g.209340.CDS.2950) or (g.209340.CDS.409 or g.209340.CDS.2701 or g.209340.CDS.2173 or g.209340.CDS.399 or g.209340.CDS.5772 or g.209340.CDS.3958 or g.209340.CDS.4770) or (g.209340.CDS.5196 or g.209340.CDS.5909 or g.209340.CDS.4450 or g.209340.CDS.4099 or g.209340.CDS.652 or g.209340.CDS.5696 or g.209340.CDS.2559 or g.209340.CDS.4353 or g.209340.CDS.5962 or g.209340.CDS.4606 or g.209340.CDS.5583 or g.209340.CDS.77 or g.209340.CDS.2977 or g.209340.CDS.2834 or g.209340.CDS.246 or g.209340.CDS.281) or (g.209340.CDS.3616 or g.209340.CDS.4784 or g.209340.CDS.3312 or g.209340.CDS.5660 or g.209340.CDS.836 or g.209340.CDS.5236 or g.209340.CDS.191 or g.209340.CDS.5854) or (g.209340.CDS.2418 or g.209340.CDS.962 or g.209340.CDS.738 or g.209340.CDS.4506 or g.209340.CDS.6052 or g.209340.CDS.870 or g.209340.CDS.4028 or g.209340.CDS.5552 or g.209340.CDS.2018 or g.209340.CDS.5705).
- L-alanyl-L-threonine [extracellular space] + ATP [cytosol] + Water [cytosol] => ADP [cytosol] + L-alanyl-L-threonine [cytosol] + proton [cytosol] + hydrogenphosphate [cytosol]. L-alanyl-L-threonine transport via ABC system, encoded by (g.209340.CDS.216 or g.209340.CDS.5175 or g.209340.CDS.1945 or g.209340.CDS.747 or g.209340.CDS.3985 or g.209340.CDS.2500 or g.209340.CDS.4977 or g.209340.CDS.630 or g.209340.CDS.804 or g.209340.CDS.5904 or g.209340.CDS.5645 or g.209340.CDS.3973 or g.209340.CDS.4221 or g.209340.CDS.2950 or g.209340.CDS.5240 or g.209340.CDS.4440 or g.209340.CDS.6115) or (g.209340.CDS.5772 or g.209340.CDS.4770 or g.209340.CDS.3958 or g.209340.CDS.399 or g.209340.CDS.2173 or g.209340.CDS.409 or g.209340.CDS.2701) or (g.209340.CDS.4450 or g.209340.CDS.5909 or g.209340.CDS.5196 or g.209340.CDS.4606 or g.209340.CDS.5696 or g.209340.CDS.2559 or g.209340.CDS.5962 or g.209340.CDS.4353 or g.209340.CDS.652 or g.209340.CDS.4099 or g.209340.CDS.246 or g.209340.CDS.2834 or g.209340.CDS.2977 or g.209340.CDS.5583 or g.209340.CDS.77 or g.209340.CDS.281) or (g.209340.CDS.4784 or g.209340.CDS.3616 or g.209340.CDS.5660 or g.209340.CDS.3312 or g.209340.CDS.191 or g.209340.CDS.5854 or g.209340.CDS.836 or g.209340.CDS.5236) or (g.209340.CDS.4028 or g.209340.CDS.870 or g.209340.CDS.5552 or g.209340.CDS.2018 or g.209340.CDS.5705 or g.209340.CDS.962 or g.209340.CDS.2418 or g.209340.CDS.738 or g.209340.CDS.6052 or g.209340.CDS.4506).
- L-alanine [extracellular space] + proton [extracellular space] <=> L-alanine [cytosol] + proton [cytosol]. L-Alanine Reversible Transport via Proton Symport, encoded by g.209340.CDS.1297.
- Allantoin [extracellular space] + proton [extracellular space] <=> Allantoin [cytosol] + proton [cytosol]. Allatoin transport in via proton symport, encoded by g.209340.CDS.1597.
- Arbutin [extracellular space] + Phosphoenolpyruvate [cytosol] => Arbutin 6-phosphate [cytosol] + Pyruvate [cytosol]. arbutin transport via PEP:Pyr PTS, encoded by (g.209340.CDS.5919 or g.209340.CDS.5036 or g.209340.CDS.5561 or g.209340.CDS.4783 or g.209340.CDS.3263 or g.209340.CDS.559 or g.209340.CDS.1592 or g.209340.CDS.3351 or g.209340.CDS.6104 or g.209340.CDS.5615 or g.209340.CDS.3636) and (g.209340.CDS.5919 or g.209340.CDS.5036 or g.209340.CDS.5561 or g.209340.CDS.3263 or g.209340.CDS.559 or g.209340.CDS.4783 or g.209340.CDS.3351 or g.209340.CDS.1592 or g.209340.CDS.1533 or g.209340.CDS.6104 or g.209340.CDS.5615 or g.209340.CDS.3636) and (g.209340.CDS.6059 or g.209340.CDS.2503) and (g.209340.CDS.6104 or g.209340.CDS.5615 or g.209340.CDS.3636 or g.209340.CDS.5036 or g.209340.CDS.5919 or g.209340.CDS.5561 or g.209340.CDS.3351 or g.209340.CDS.1592 or g.209340.CDS.3263 or g.209340.CDS.559 or g.209340.CDS.4783) and g.209340.CDS.5987.
- L-arabinose [extracellular space] + ATP [cytosol] + Water [cytosol] => ADP [cytosol] + L-arabinose [cytosol] + proton [cytosol] + hydrogenphosphate [cytosol]. L-arabinose transport via ABC system (EC 3.6.3.17), encoded by ((g.209340.CDS.4026 or g.209340.CDS.599 or g.209340.CDS.1735) and (g.209340.CDS.834 or g.209340.CDS.2339 or g.209340.CDS.915 or g.209340.CDS.1699 or g.209340.CDS.18 or g.209340.CDS.5162) and (g.209340.CDS.2203 or g.209340.CDS.5670 or g.209340.CDS.85 or g.209340.CDS.4093 or g.209340.CDS.957 or g.209340.CDS.593)) or (g.209340.CDS.1862 or g.209340.CDS.381 or g.209340.CDS.5773 or g.209340.CDS.4229) or (g.209340.CDS.2630 or g.209340.CDS.5488 or g.209340.CDS.1092 or g.209340.CDS.2862) or (g.209340.CDS.5508 or g.209340.CDS.2851) or (g.209340.CDS.1414 and g.209340.CDS.3327 and unknown gene) or (g.209340.CDS.5866 or g.209340.CDS.2386).
- Arsenobetaine [extracellular space] + proton [extracellular space] <=> Arsenobetaine [cytosol] + proton [cytosol]. arsenobetaine transport in via proton symport, encoded by g.209340.CDS.1328 or g.209340.CDS.1367.
- (R)-3-hydroxybutyrate [extracellular space] <=> (R)-3-hydroxybutyrate [cytosol]. Transport of (R)-3-hydroxybutanoate [extraorganism-cytosol](passive), encoded by g.209340.CDS.3405 or g.209340.CDS.292.
- ATP [cytosol] + Biotin [extracellular space] + Water [cytosol] => ADP [cytosol] + Biotin [cytosol] + proton [cytosol] + hydrogenphosphate [cytosol]. Biotin transport via ABC system, encoded by g.209340.CDS.1788.
- ATP [cytosol] + butanesulfonate [extracellular space] + Water [cytosol] => ADP [cytosol] + butanesulfonate [cytosol] + proton [cytosol] + hydrogenphosphate [cytosol]. butanesulfonate transport via ABC system, encoded by (g.209340.CDS.5267 or g.209340.CDS.969) and g.209340.CDS.5443 and (g.209340.CDS.1317 or g.209340.CDS.5421).
- Benzamide [extracellular space] + proton [extracellular space] <=> Benzamide [cytosol] + proton [cytosol]. Benzamide transport via proton symport, no gene assigned.
- benzoate [cytosol] => benzoate [extracellular space]. beta-glucuronidase reaction product export Benzoate, no gene assigned.
- calcium(2+) [extracellular space] + proton [cytosol] => calcium(2+) [cytosol] + proton [extracellular space]. Calcium transport via proton antiport, irreversible, no gene assigned.
- ATP [cytosol] + Cob(I)alamin [extracellular space] + Water [cytosol] => ADP [cytosol] + Cob(I)alamin [cytosol] + proton [cytosol] + hydrogenphosphate [cytosol]. Cob(1)alamin transport via ABC system (EC 3.6.3.33), encoded by (g.209340.CDS.2262 or g.209340.CDS.4968 or g.209340.CDS.5878 or g.209340.CDS.691 or g.209340.CDS.4897) and unknown gene and (g.209340.CDS.3553 or g.209340.CDS.5545) and g.209340.CDS.5422.
- ATP [cytosol] + Cob(II)alamin [extracellular space] + Water [cytosol] => ADP [cytosol] + Cob(II)alamin [cytosol] + proton [cytosol] + hydrogenphosphate [cytosol]. Cob(II)alamin transport via ABC system, encoded by g.209340.CDS.5422 and (g.209340.CDS.3553 or g.209340.CDS.5545) and (g.209340.CDS.5878 or g.209340.CDS.691 or g.209340.CDS.2262 or g.209340.CDS.4968 or g.209340.CDS.4897).
- ATP [cytosol] + Cadmium [cytosol] + Water [cytosol] => ADP [cytosol] + Cadmium [extracellular space] + proton [cytosol] + hydrogenphosphate [cytosol]. cadmium transport out via ABC system (EC 3.6.3.3, 3.6.3.46), encoded by g.209340.CDS.838 or g.209340.CDS.5096 or g.209340.CDS.5415 or g.209340.CDS.3511 or g.209340.CDS.5946 or g.209340.CDS.4326 or g.209340.CDS.6051.
- cellobiose [extracellular space] + Phosphoenolpyruvate [cytosol] => 6-Phospho-beta-D-glucosyl-(1,4)-D-glucose [cytosol] + Pyruvate [cytosol]. cellobiose transport via PEPPyr PTS, encoded by ((g.209340.CDS.4969 or g.209340.CDS.1993 or g.209340.CDS.1043 or g.209340.CDS.1585 or g.209340.CDS.6053 or g.209340.CDS.3541 or g.209340.CDS.2133 or g.209340.CDS.1645 or g.209340.CDS.5315) and (g.209340.CDS.5800 or g.209340.CDS.2853 or g.209340.CDS.1975 or g.209340.CDS.1633 or g.209340.CDS.1533 or g.209340.CDS.6069 or g.209340.CDS.2604 or g.209340.CDS.5369 or g.209340.CDS.1769 or g.209340.CDS.5710 or g.209340.CDS.3670)) or (g.209340.CDS.5137 or g.209340.CDS.2769 or g.209340.CDS.1970 or g.209340.CDS.1465 or g.209340.CDS.5970 or g.209340.CDS.5067 or g.209340.CDS.3509 or g.209340.CDS.1890 or g.209340.CDS.1452).
- ATP [cytosol] + L-cysteinylglycine [extracellular space] + Water [cytosol] => ADP [cytosol] + L-cysteinylglycine [cytosol] + proton [cytosol] + hydrogenphosphate [cytosol]. L-cysteinylglycine transport via ABC system, encoded by (g.209340.CDS.2500 or g.209340.CDS.216 or g.209340.CDS.1945 or g.209340.CDS.5175 or g.209340.CDS.747 or g.209340.CDS.3985 or g.209340.CDS.5240 or g.209340.CDS.4221 or g.209340.CDS.2950 or g.209340.CDS.6115 or g.209340.CDS.4440 or g.209340.CDS.4977 or g.209340.CDS.630 or g.209340.CDS.5645 or g.209340.CDS.3973 or g.209340.CDS.804 or g.209340.CDS.5904) or (g.209340.CDS.2701 or g.209340.CDS.409 or g.209340.CDS.2173 or g.209340.CDS.399 or g.209340.CDS.3958 or g.209340.CDS.5772 or g.209340.CDS.4770) or (g.209340.CDS.281 or g.209340.CDS.5583 or g.209340.CDS.77 or g.209340.CDS.2977 or g.209340.CDS.2834 or g.209340.CDS.246 or g.209340.CDS.4099 or g.209340.CDS.652 or g.209340.CDS.4353 or g.209340.CDS.5696 or g.209340.CDS.5962 or g.209340.CDS.2559 or g.209340.CDS.4606 or g.209340.CDS.5196 or g.209340.CDS.5909 or g.209340.CDS.4450) or (g.209340.CDS.5854 or g.209340.CDS.191 or g.209340.CDS.836 or g.209340.CDS.5236 or g.209340.CDS.4784 or g.209340.CDS.3616 or g.209340.CDS.5660 or g.209340.CDS.3312) or (g.209340.CDS.870 or g.209340.CDS.4028 or g.209340.CDS.5552 or g.209340.CDS.2018 or g.209340.CDS.5705 or g.209340.CDS.2418 or g.209340.CDS.962 or g.209340.CDS.738 or g.209340.CDS.4506 or g.209340.CDS.6052).
- Choline [extracellular space] + proton [extracellular space] <=> Choline [cytosol] + proton [cytosol]. choline transport via proton symport, reversible, no gene assigned.
- Citrate-Mg [extracellular space] + proton [extracellular space] => Citrate-Mg [cytosol] + proton [cytosol]. citrate-Mg transport in via proton symport, encoded by g.209340.CDS.3159.
- Citrate [extracellular space] + proton [extracellular space] => Citrate [cytosol] + proton [cytosol]. citrate transport in via proton symport, no gene assigned.
- Carbon dioxide [extracellular space] <=> Carbon dioxide [cytosol]. CO2 Transporter via Diffusion, no gene assigned.
- Co2+ [cytosol] <=> Co2+ [extracellular space]. cobalt transport in/out via permease (no H+), encoded by g.209340.CDS.2790 or g.209340.CDS.2160.
- chromate [cytosol] + proton [extracellular space] <=> chromate [extracellular space] + proton [cytosol]. chromate transport out via proton antiport, encoded by g.209340.CDS.37 or g.209340.CDS.699.
- cytosine [extracellular space] + proton [extracellular space] <=> cytosine [cytosol] + proton [cytosol]. cytosine transport inout via proton symporter, encoded by g.209340.CDS.1597.
- ATP [cytosol] + L-cysteine [extracellular space] + Water [cytosol] => ADP [cytosol] + L-cysteine [cytosol] + proton [cytosol] + hydrogenphosphate [cytosol]. L-cysteine transport via ABC system (EC 3.6.3.21), encoded by g.209340.CDS.3189.
- Diacetyl [cytosol] + proton [extracellular space] => Diacetyl [extracellular space] + proton [cytosol]. diacetyl transport out via proton antiport, no gene assigned.
- D-alanine [extracellular space] + proton [extracellular space] <=> D-alanine [cytosol] + proton [cytosol]. D-Alanine Transport via Proton Symport, encoded by g.209340.CDS.5334 or g.209340.CDS.1297 or (g.209340.CDS.5334 and unknown gene).
- 2-Dehydro-3-deoxy-D-gluconate [extracellular space] + proton [extracellular space] <=> 2-Dehydro-3-deoxy-D-gluconate [cytosol] + proton [cytosol]. 2-dehydro-3-deoxy-D-gluconate transport via proton symport, reversible, encoded by g.209340.CDS.1531 or g.209340.CDS.1779.
- ATP [cytosol] + Dextrin [extracellular space] + Water [cytosol] => ADP [cytosol] + Dextrin [cytosol] + proton [cytosol] + hydrogenphosphate [cytosol]. Dextrin uptake via ABC transporter, no gene assigned.
- ATP [cytosol] + 2-deoxy-D-ribose [extracellular space] + Water [cytosol] => ADP [cytosol] + 2-deoxy-D-ribose [cytosol] + proton [cytosol] + hydrogenphosphate [cytosol]. Deoxyribose transport via ABC system, encoded by (g.209340.CDS.4184 or g.209340.CDS.5456 or g.209340.CDS.5165 or g.209340.CDS.1558 or g.209340.CDS.2552) and g.209340.CDS.5465 and (g.209340.CDS.3943 or g.209340.CDS.2186 or g.209340.CDS.5895 or g.209340.CDS.437 or g.209340.CDS.5289 or g.209340.CDS.1139 or g.209340.CDS.5565 or g.209340.CDS.5698 or g.209340.CDS.1131 or g.209340.CDS.5125 or g.209340.CDS.4529 or g.209340.CDS.4154 or g.209340.CDS.1707 or g.209340.CDS.2405 or g.209340.CDS.5481 or g.209340.CDS.400 or g.209340.CDS.3675 or g.209340.CDS.2249) and (g.209340.CDS.332 or g.209340.CDS.10 or g.209340.CDS.2645 or g.209340.CDS.646 or g.209340.CDS.5335 or g.209340.CDS.5328 or g.209340.CDS.1132 or g.209340.CDS.2997 or g.209340.CDS.4048 or g.209340.CDS.5841 or g.209340.CDS.4870 or g.209340.CDS.3825 or g.209340.CDS.1999 or g.209340.CDS.4951 or g.209340.CDS.1379 or g.209340.CDS.5714 or g.209340.CDS.1225 or g.209340.CDS.1850).
- proton [extracellular space] + D-serine [extracellular space] <=> proton [cytosol] + D-serine [cytosol]. d_Serine transport via proton symport, encoded by g.209340.CDS.5334.
- proton [extracellular space] + D-lactate [extracellular space] <=> proton [cytosol] + D-lactate [cytosol]. D-Lactate Transport via Proton Symport, no gene assigned.
- ATP [cytosol] + ethanesulfonate [extracellular space] + Water [cytosol] => ADP [cytosol] + ethanesulfonate [cytosol] + proton [cytosol] + hydrogenphosphate [cytosol]. ethanesulfonate transport via ABC system, encoded by (g.209340.CDS.1317 or g.209340.CDS.5421) and (g.209340.CDS.969 or g.209340.CDS.5267) and g.209340.CDS.5443.
- Ethanol [extracellular space] + proton [extracellular space] <=> Ethanol [cytosol] + proton [cytosol]. ethanol reversible transport via proton symport, no gene assigned.
- ATP [cytosol] + Fe2+ [extracellular space] + Water [cytosol] => ADP [cytosol] + Fe2+ [cytosol] + proton [cytosol] + hydrogenphosphate [cytosol]. iron (II) transport via ABC system, encoded by g.209340.CDS.3177 or g.209340.CDS.638 or g.209340.CDS.2989 or g.209340.CDS.3395 or g.209340.CDS.228.
- ATP [cytosol] + Fe3+ [extracellular space] + Water [cytosol] => ADP [cytosol] + Fe3+ [cytosol] + proton [cytosol] + hydrogenphosphate [cytosol]. iron (III) transport via ABC system (EC 3.6.3.30), no gene assigned.
- ATP [cytosol] + Ferrichrome [extracellular space] + Water [cytosol] => ADP [cytosol] + Ferrichrome [cytosol] + proton [cytosol] + hydrogenphosphate [cytosol]. Ferrichrome transport via ABC module, encoded by unknown gene and (g.209340.CDS.3166 or g.209340.CDS.1526 or g.209340.CDS.5331) and unknown genes.
- ATP [cytosol] + 2 Citrate [extracellular space] + Fe3+ [extracellular space] + Water [cytosol] => ADP [cytosol] + 2 Citrate [cytosol] + Fe3+ [cytosol] + proton [cytosol] + hydrogenphosphate [cytosol]. iron (III) dicitrate transport via ABC system, encoded by (g.209340.CDS.3896 or g.209340.CDS.27) or (g.209340.CDS.578 or g.209340.CDS.2111).
- Folate [extracellular space] + proton [extracellular space] <=> Folate [cytosol] + proton [cytosol]. Folate Transport via Proton Symport, no gene assigned.
- Formate [extracellular space] <=> Formate [cytosol]. formate transport via diffusion, no gene assigned.
- D-Fructose [extracellular space] + Phosphoenolpyruvate [cytosol] => D-Fructose 1-phosphate [cytosol] + Pyruvate [cytosol]. D-fructose transport via PEP:Pyr PTS, encoded by g.209340.CDS.5987 and (g.209340.CDS.4424 or g.209340.CDS.5377 or g.209340.CDS.5061 or g.209340.CDS.5997) and (g.209340.CDS.6059 or g.209340.CDS.2503) and (g.209340.CDS.4424 or g.209340.CDS.5998 or g.209340.CDS.1093 or g.209340.CDS.5479 or g.209340.CDS.5377 or g.209340.CDS.5997 or g.209340.CDS.5061) and (g.209340.CDS.4424 or g.209340.CDS.5997 or g.209340.CDS.5061 or g.209340.CDS.6071 or g.209340.CDS.5377).
- Fumarate [extracellular space] + proton [extracellular space] <=> Fumarate [cytosol] + proton [cytosol]. fumarate reversible transport via symport, encoded by g.209340.CDS.4484 or g.209340.CDS.6026 or g.209340.CDS.4528.
- galactitol [extracellular space] + Phosphoenolpyruvate [cytosol] => Galactitol 1-phosphate [cytosol] + Pyruvate [cytosol]. Galactitol transport via PEP:Pyr PTS, encoded by g.209340.CDS.4338 and (g.209340.CDS.5558 or g.209340.CDS.5439) and g.209340.CDS.5987 and (g.209340.CDS.5242 or g.209340.CDS.4274) and (g.209340.CDS.6059 or g.209340.CDS.2503).
- D-Galacturonate [cytosol] + proton [cytosol] <=> D-Galacturonate [extracellular space] + proton [extracellular space]. galacturonate transport in via proton symport, no gene assigned.
- ATP [cytosol] + D-Galactose [extracellular space] + Water [cytosol] => ADP [cytosol] + D-Galactose [cytosol] + proton [cytosol] + hydrogenphosphate [cytosol]. D-galactose transport via ABC system (EC 3.6.3.17), encoded by (g.209340.CDS.4687 or g.209340.CDS.4079 or g.209340.CDS.4108) and g.209340.CDS.3919 and g.209340.CDS.4240.
- D-Glucosamine [extracellular space] + Phosphoenolpyruvate [cytosol] => D-Glucosamine 6-phosphate [cytosol] + Pyruvate [cytosol]. D-glucosamine transport via PEP:Pyr PTS, encoded by (g.209340.CDS.6059 or g.209340.CDS.2503) and g.209340.CDS.5987.
- ATP [cytosol] + D-glucose [extracellular space] + Water [cytosol] => ADP [cytosol] + D-glucose [cytosol] + proton [cytosol] + hydrogenphosphate [cytosol]. D-glucose transport via ABC system (EC 3.6.3.17), encoded by ((g.209340.CDS.5670 or g.209340.CDS.2203 or g.209340.CDS.593 or g.209340.CDS.957 or g.209340.CDS.4093 or g.209340.CDS.85) and (g.209340.CDS.18 or g.209340.CDS.5162 or g.209340.CDS.834 or g.209340.CDS.915 or g.209340.CDS.2339 or g.209340.CDS.1699) and (g.209340.CDS.4026 or g.209340.CDS.599 or g.209340.CDS.1735)) or (g.209340.CDS.1862 or g.209340.CDS.381 or g.209340.CDS.5773 or g.209340.CDS.4229).
- D-glucose [extracellular space] + Phosphoenolpyruvate [cytosol] => D-Glucose 6-phosphate [cytosol] + Pyruvate [cytosol]. D-glucose transport via PEP:Pyr PTS, encoded by (unknown gene and g.209340.CDS.5987 and unknown gene and (g.209340.CDS.2503 or g.209340.CDS.6059) and unknown gene) or ((g.209340.CDS.1325 or g.209340.CDS.4485 or g.209340.CDS.5248 or g.209340.CDS.3819 or g.209340.CDS.570) and (g.209340.CDS.4485 or g.209340.CDS.1325 or g.209340.CDS.570 or g.209340.CDS.3819 or g.209340.CDS.5248)).
- ATP [cytosol] + L-glutamine [extracellular space] + Water [cytosol] => ADP [cytosol] + L-glutamine [cytosol] + proton [cytosol] + hydrogenphosphate [cytosol]. L-glutamine transport via ABC system (EC 3.6.3.21), encoded by g.209340.CDS.2071 and unknown gene and g.209340.CDS.2526.
- L-glutamate [extracellular space] + proton [extracellular space] <=> L-glutamate [cytosol] + proton [cytosol]. L-glutamate transport via proton symport, reversible, encoded by g.209340.CDS.1604.
- L-glutamate [extracellular space] + Sodium [extracellular space] <=> L-glutamate [cytosol] + Sodium [cytosol]. Na+/glutamate symport (reversible), encoded by (g.209340.CDS.5929 or g.209340.CDS.1604) or g.209340.CDS.5454.
- ATP [cytosol] + Glycyl-L-asparagine [extracellular space] + Water [cytosol] => ADP [cytosol] + Glycyl-L-asparagine [cytosol] + proton [cytosol] + hydrogenphosphate [cytosol]. Glycyl-L-asparagine transport via ABC system, encoded by (g.209340.CDS.216 or g.209340.CDS.5175 or g.209340.CDS.1945 or g.209340.CDS.747 or g.209340.CDS.3985 or g.209340.CDS.2500 or g.209340.CDS.4977 or g.209340.CDS.630 or g.209340.CDS.5645 or g.209340.CDS.3973 or g.209340.CDS.804 or g.209340.CDS.5904 or g.209340.CDS.5240 or g.209340.CDS.2950 or g.209340.CDS.4221 or g.209340.CDS.6115 or g.209340.CDS.4440) or (g.209340.CDS.2173 or g.209340.CDS.2701 or g.209340.CDS.409 or g.209340.CDS.3958 or g.209340.CDS.5772 or g.209340.CDS.4770 or g.209340.CDS.399) or (g.209340.CDS.5909 or g.209340.CDS.4450 or g.209340.CDS.5196 or g.209340.CDS.2559 or g.209340.CDS.4353 or g.209340.CDS.5696 or g.209340.CDS.5962 or g.209340.CDS.4606 or g.209340.CDS.4099 or g.209340.CDS.652 or g.209340.CDS.246 or g.209340.CDS.5583 or g.209340.CDS.77 or g.209340.CDS.2977 or g.209340.CDS.2834 or g.209340.CDS.281) or (g.209340.CDS.5854 or g.209340.CDS.191 or g.209340.CDS.836 or g.209340.CDS.5236 or g.209340.CDS.3616 or g.209340.CDS.4784 or g.209340.CDS.5660 or g.209340.CDS.3312) or (g.209340.CDS.5552 or g.209340.CDS.4028 or g.209340.CDS.870 or g.209340.CDS.5705 or g.209340.CDS.2018 or g.209340.CDS.738 or g.209340.CDS.962 or g.209340.CDS.2418 or g.209340.CDS.4506 or g.209340.CDS.6052).
- ATP [cytosol] + Glycyl-L-aspartate [extracellular space] + Water [cytosol] => ADP [cytosol] + Glycyl-L-aspartate [cytosol] + proton [cytosol] + hydrogenphosphate [cytosol]. Glycyl-L-aspartate transport via ABC system, encoded by (g.209340.CDS.3985 or g.209340.CDS.5175 or g.209340.CDS.747 or g.209340.CDS.1945 or g.209340.CDS.216 or g.209340.CDS.2500 or g.209340.CDS.5645 or g.209340.CDS.3973 or g.209340.CDS.804 or g.209340.CDS.5904 or g.209340.CDS.630 or g.209340.CDS.4977 or g.209340.CDS.6115 or g.209340.CDS.4440 or g.209340.CDS.5240 or g.209340.CDS.2950 or g.209340.CDS.4221) or (g.209340.CDS.409 or g.209340.CDS.2701 or g.209340.CDS.2173 or g.209340.CDS.399 or g.209340.CDS.5772 or g.209340.CDS.3958 or g.209340.CDS.4770) or (g.209340.CDS.5196 or g.209340.CDS.5909 or g.209340.CDS.4450 or g.209340.CDS.4099 or g.209340.CDS.652 or g.209340.CDS.5696 or g.209340.CDS.5962 or g.209340.CDS.4353 or g.209340.CDS.2559 or g.209340.CDS.4606 or g.209340.CDS.5583 or g.209340.CDS.77 or g.209340.CDS.2977 or g.209340.CDS.2834 or g.209340.CDS.246 or g.209340.CDS.281) or (g.209340.CDS.191 or g.209340.CDS.5854 or g.209340.CDS.836 or g.209340.CDS.5236 or g.209340.CDS.5660 or g.209340.CDS.3312 or g.209340.CDS.4784 or g.209340.CDS.3616) or (g.209340.CDS.738 or g.209340.CDS.962 or g.209340.CDS.2418 or g.209340.CDS.4506 or g.209340.CDS.6052 or g.209340.CDS.5552 or g.209340.CDS.4028 or g.209340.CDS.870 or g.209340.CDS.5705 or g.209340.CDS.2018).
- ATP [cytosol] + glycine betaine [extracellular space] + Water [cytosol] => ADP [cytosol] + glycine betaine [cytosol] + proton [cytosol] + hydrogenphosphate [cytosol]. Glycine betaine transport via ABC system, encoded by (g.209340.CDS.4733 or g.209340.CDS.3253) or (g.209340.CDS.4899 or g.209340.CDS.4598 or g.209340.CDS.4242 or g.209340.CDS.3022).
- glycine betaine [extracellular space] + proton [extracellular space] <=> glycine betaine [cytosol] + proton [cytosol]. Glycine betaine transport via proton symport, reversible, encoded by g.209340.CDS.1328 or g.209340.CDS.1367.
- ATP [cytosol] + Glycerol 3-phosphate [extracellular space] + Water [cytosol] => ADP [cytosol] + Glycerol 3-phosphate [cytosol] + proton [cytosol] + hydrogenphosphate [cytosol]. sn-Glycerol 3-phosphate transport via ABC system (EC 3.6.3.20), encoded by (g.209340.CDS.1308 or g.209340.CDS.4633 or g.209340.CDS.1073 or g.209340.CDS.4608 or g.209340.CDS.5044 or g.209340.CDS.4905) or (g.209340.CDS.1237 or g.209340.CDS.4261) or (g.209340.CDS.1423 or g.209340.CDS.4225).
- Glycerol 3-phosphate [extracellular space] + proton [extracellular space] => Glycerol 3-phosphate [cytosol] + proton [cytosol]. glycerol-3-phosphate transport in via proton symport irreversible, encoded by g.209340.CDS.4628.
- ATP [cytosol] + Gly-Cys [extracellular space] + Water [cytosol] => ADP [cytosol] + Gly-Cys [cytosol] + proton [cytosol] + hydrogenphosphate [cytosol]. Gly-Cys ABC transporter, encoded by (g.209340.CDS.5175 or g.209340.CDS.1945 or g.209340.CDS.747 or g.209340.CDS.3985 or g.209340.CDS.216 or g.209340.CDS.2500 or g.209340.CDS.804 or g.209340.CDS.5904 or g.209340.CDS.5645 or g.209340.CDS.3973 or g.209340.CDS.4977 or g.209340.CDS.630 or g.209340.CDS.4440 or g.209340.CDS.6115 or g.209340.CDS.2950 or g.209340.CDS.4221 or g.209340.CDS.5240) or (g.209340.CDS.409 or g.209340.CDS.2701 or g.209340.CDS.2173 or g.209340.CDS.399 or g.209340.CDS.5772 or g.209340.CDS.3958 or g.209340.CDS.4770) or (g.209340.CDS.281 or g.209340.CDS.2977 or g.209340.CDS.77 or g.209340.CDS.5583 or g.209340.CDS.2834 or g.209340.CDS.246 or g.209340.CDS.4099 or g.209340.CDS.652 or g.209340.CDS.5696 or g.209340.CDS.4353 or g.209340.CDS.2559 or g.209340.CDS.5962 or g.209340.CDS.4606 or g.209340.CDS.5196 or g.209340.CDS.5909 or g.209340.CDS.4450) or (g.209340.CDS.4784 or g.209340.CDS.3616 or g.209340.CDS.3312 or g.209340.CDS.5660 or g.209340.CDS.836 or g.209340.CDS.5236 or g.209340.CDS.5854 or g.209340.CDS.191) or (g.209340.CDS.4028 or g.209340.CDS.870 or g.209340.CDS.5552 or g.209340.CDS.2018 or g.209340.CDS.5705 or g.209340.CDS.2418 or g.209340.CDS.962 or g.209340.CDS.738 or g.209340.CDS.6052 or g.209340.CDS.4506).
- Glycerol [cytosol] <=> Glycerol [extracellular space]. Glycerol Transport via Channel, encoded by g.209340.CDS.2944.
- ATP [cytosol] + Glycyl-L-glutamine [extracellular space] + Water [cytosol] => ADP [cytosol] + Glycyl-L-glutamine [cytosol] + proton [cytosol] + hydrogenphosphate [cytosol]. Glycyl-L-glutamine transport via ABC system, encoded by (g.209340.CDS.2500 or g.209340.CDS.216 or g.209340.CDS.3985 or g.209340.CDS.5175 or g.209340.CDS.1945 or g.209340.CDS.747 or g.209340.CDS.2950 or g.209340.CDS.4221 or g.209340.CDS.5240 or g.209340.CDS.4440 or g.209340.CDS.6115 or g.209340.CDS.630 or g.209340.CDS.4977 or g.209340.CDS.804 or g.209340.CDS.5904 or g.209340.CDS.5645 or g.209340.CDS.3973) or (g.209340.CDS.399 or g.209340.CDS.3958 or g.209340.CDS.5772 or g.209340.CDS.4770 or g.209340.CDS.2701 or g.209340.CDS.409 or g.209340.CDS.2173) or (g.209340.CDS.5909 or g.209340.CDS.4450 or g.209340.CDS.5196 or g.209340.CDS.2559 or g.209340.CDS.5696 or g.209340.CDS.4353 or g.209340.CDS.5962 or g.209340.CDS.4606 or g.209340.CDS.4099 or g.209340.CDS.652 or g.209340.CDS.246 or g.209340.CDS.2977 or g.209340.CDS.77 or g.209340.CDS.5583 or g.209340.CDS.2834 or g.209340.CDS.281) or (g.209340.CDS.5854 or g.209340.CDS.191 or g.209340.CDS.836 or g.209340.CDS.5236 or g.209340.CDS.5660 or g.209340.CDS.3312 or g.209340.CDS.4784 or g.209340.CDS.3616) or (g.209340.CDS.2018 or g.209340.CDS.5705 or g.209340.CDS.4028 or g.209340.CDS.870 or g.209340.CDS.5552 or g.209340.CDS.6052 or g.209340.CDS.4506 or g.209340.CDS.2418 or g.209340.CDS.962 or g.209340.CDS.738).
- ATP [cytosol] + Glycyl-L-glutamate [extracellular space] + Water [cytosol] => ADP [cytosol] + Glycyl-L-glutamate [cytosol] + proton [cytosol] + hydrogenphosphate [cytosol]. Glycyl-L-glutamate transport via ABC system, encoded by (g.209340.CDS.4977 or g.209340.CDS.630 or g.209340.CDS.5645 or g.209340.CDS.3973 or g.209340.CDS.5904 or g.209340.CDS.804 or g.209340.CDS.5240 or g.209340.CDS.2950 or g.209340.CDS.4221 or g.209340.CDS.6115 or g.209340.CDS.4440 or g.209340.CDS.216 or g.209340.CDS.5175 or g.209340.CDS.747 or g.209340.CDS.1945 or g.209340.CDS.3985 or g.209340.CDS.2500) or (g.209340.CDS.5772 or g.209340.CDS.3958 or g.209340.CDS.4770 or g.209340.CDS.399 or g.209340.CDS.2173 or g.209340.CDS.409 or g.209340.CDS.2701) or (g.209340.CDS.2977 or g.209340.CDS.77 or g.209340.CDS.5583 or g.209340.CDS.2834 or g.209340.CDS.246 or g.209340.CDS.281 or g.209340.CDS.5196 or g.209340.CDS.5909 or g.209340.CDS.4450 or g.209340.CDS.4099 or g.209340.CDS.652 or g.209340.CDS.4353 or g.209340.CDS.5962 or g.209340.CDS.5696 or g.209340.CDS.2559 or g.209340.CDS.4606) or (g.209340.CDS.3616 or g.209340.CDS.4784 or g.209340.CDS.5660 or g.209340.CDS.3312 or g.209340.CDS.191 or g.209340.CDS.5854 or g.209340.CDS.836 or g.209340.CDS.5236) or (g.209340.CDS.2018 or g.209340.CDS.5705 or g.209340.CDS.4028 or g.209340.CDS.870 or g.209340.CDS.5552 or g.209340.CDS.4506 or g.209340.CDS.6052 or g.209340.CDS.962 or g.209340.CDS.2418 or g.209340.CDS.738).
- Glycylleucine [extracellular space] + proton [extracellular space] => Glycylleucine [cytosol] + proton [cytosol]. Transport of Glycylleucine by the Apical Pept1 Amino Acid Transporters, encoded by (g.209340.CDS.5645 or g.209340.CDS.3973 or g.209340.CDS.804 or g.209340.CDS.5904 or g.209340.CDS.630 or g.209340.CDS.4977 or g.209340.CDS.6115 or g.209340.CDS.4440 or g.209340.CDS.5240 or g.209340.CDS.4221 or g.209340.CDS.2950 or g.209340.CDS.3985 or g.209340.CDS.1945 or g.209340.CDS.5175 or g.209340.CDS.747 or g.209340.CDS.216 or g.209340.CDS.2500) or (g.209340.CDS.2173 or g.209340.CDS.409 or g.209340.CDS.2701 or g.209340.CDS.5772 or g.209340.CDS.3958 or g.209340.CDS.4770 or g.209340.CDS.399) or (g.209340.CDS.281 or g.209340.CDS.246 or g.209340.CDS.2834 or g.209340.CDS.77 or g.209340.CDS.5583 or g.209340.CDS.2977 or g.209340.CDS.4606 or g.209340.CDS.5696 or g.209340.CDS.5962 or g.209340.CDS.4353 or g.209340.CDS.2559 or g.209340.CDS.652 or g.209340.CDS.4099 or g.209340.CDS.4450 or g.209340.CDS.5909 or g.209340.CDS.5196) or (g.209340.CDS.5854 or g.209340.CDS.191 or g.209340.CDS.5236 or g.209340.CDS.836 or g.209340.CDS.5660 or g.209340.CDS.3312 or g.209340.CDS.3616 or g.209340.CDS.4784) or (g.209340.CDS.4506 or g.209340.CDS.6052 or g.209340.CDS.738 or g.209340.CDS.962 or g.209340.CDS.2418 or g.209340.CDS.5705 or g.209340.CDS.2018 or g.209340.CDS.5552 or g.209340.CDS.4028 or g.209340.CDS.870).